Phenylalanine, tyrosine and tryptophan biosynthesis in Methanococcus maripaludis S2
Subsystem of Methanococcus_maripaludis_S2_SEED_model (marichards/methanococcus), a genome-scale metabolic model of Methanococcus maripaludis S2. It holds 19 reactions and 17 genes.
The model file names no subsystems; reactions are grouped by the subsystem or pathway that their identifiers have in BiGG, VMH, KEGG or MetaCyc, so a group may be only a fragment of its pathway.

1. L-Aspartate:2-oxoglutarate aminotransferase (rxn01270_c0__c0), EC 2.6.1.78
   Pretyrosine + Oxaloacetate <=> Prephenate + L-Aspartate  (cytosol_0)
   Genes: kb|g.575.peg.1072 or kb|g.575.peg.1527

2. Prephenate hydro-lyase (decarboxylating) (rxn01000_c0__c0), EC 4.2.1.91
   Prephenate + H+ => H2O + Phenylpyruvate + CO2  (cytosol_0)
   Genes: kb|g.575.peg.1528

3. Prephenate:NADP+ oxidoreductase(decarboxylating) (rxn01269_c0__c0), EC 1.3.1.43
   Prephenate + NADP => p-hydroxyphenylpyruvate + NADPH + CO2  (cytosol_0)
   Genes: kb|g.575.peg.1514

4. Prephenate:NAD+ oxidoreductase(decarboxylating) (rxn01268_c0__c0), EC 1.3.1.52
   Prephenate + NAD => p-hydroxyphenylpyruvate + NADH + CO2  (cytosol_0)
   Genes: kb|g.575.peg.1514

5. ATP:shikimate 3-phosphotransferase (rxn01739_c0__c0), EC 2.7.1.71
   Shikimate + ATP <=> 3-phosphoshikimate + ADP  (cytosol_0)
   Genes: kb|g.575.peg.320

6. Phosphoenolpyruvate:3-phosphoshikimate (rxn02476_c0__c0), EC 2.5.1.19
   Phosphoenolpyruvate + 3-phosphoshikimate <=> 5-O--1-Carboxyvinyl-3-phosphoshikimate + H+ + Phosphate  (cytosol_0)
   Genes: kb|g.575.peg.1205

7. 5-O-(1-Carboxyvinyl)-3-phosphoshikimate phosphate-lyase (rxn01255_c0__c0), EC 4.2.3.5
   5-O--1-Carboxyvinyl-3-phosphoshikimate => Chorismate + H+ + Phosphate  (cytosol_0)
   Genes: kb|g.575.peg.1333

8. Chorismate pyruvate-lyase (amino-accepting) (rxn00726_c0__c0), EC 4.1.3.27
   Chorismate + NH3 => Pyruvate + H2O + H+ + Anthranilate  (cytosol_0)
   Genes: kb|g.575.peg.1006 and kb|g.575.peg.1005

9. N-(5-Phospho-D-ribosyl)anthranilate:pyrophosphate (rxn00791_c0__c0), EC 2.4.2.18
   PRPP + Anthranilate => PPi + N-5-phosphoribosyl-anthranilate  (cytosol_0)
   Genes: kb|g.575.peg.1007

10. N-(5-Phospho-beta-D-ribosyl)anthranilate ketol-isomerase (rxn02508_c0__c0), EC 5.3.1.24
   N-5-phosphoribosyl-anthranilate <=> 1-(2-carboxyphenylamino)-1-deoxyribulose 5-phosphate  (cytosol_0)
   Genes: kb|g.575.peg.1004

11. 1-(2-Carboxyphenylamino)-1-deoxy-D-ribulose-5-phosphate (rxn02507_c0__c0), EC 4.1.1.48
   1-(2-carboxyphenylamino)-1-deoxyribulose 5-phosphate + H+ => Indoleglycerol phosphate + H2O + CO2  (cytosol_0)
   Genes: kb|g.575.peg.1008

12. (1S,2R)-1-C-(indol-3-yl)glycerol 3-phosphate (rxn01682_c0__c0), EC 4.2.1.20
   Indoleglycerol phosphate <=> indol + Glyceraldehyde3-phosphate  (cytosol_0)
   Genes: kb|g.575.peg.1002 and kb|g.575.peg.1003

13. L-Serine hydro-lyase (adding indoleglycerol-phosphate) (rxn00474_c0__c0), EC 4.2.1.20
   indol + L-Serine => H2O + L-Tryptophan  (cytosol_0)
   Genes: kb|g.575.peg.1002 and kb|g.575.peg.1003

14. Chorismate pyruvate-lyase (amino-accepting) (rxn00727_c0__c0), EC 4.1.3.27
   Chorismate + L-Glutamine => L-Glutamate + Pyruvate + H+ + Anthranilate  (cytosol_0)
   Genes: kb|g.575.peg.1006 and kb|g.575.peg.1005

15. Chorismate pyruvatemutase (rxn01256_c0__c0), EC 5.4.99.5
   Chorismate => Prephenate  (cytosol_0)
   Genes: unknown gene

16. Shikimate:NADP+ 5-oxidoreductase (rxn01740_c0__c0), EC 1.1.1.25
   Shikimate + NADP <=> 3-Dehydroshikimate + NADPH + H+  (cytosol_0)
   Genes: kb|g.575.peg.936

17. Phosphoenolpyruvate:D-erythrose-4-phosphate (rxn01332_c0__c0), EC 2.5.1.54
   Phosphoenolpyruvate + D-Erythrose4-phosphate + H2O => H+ + DAHP + Phosphate  (cytosol_0)
   Genes: kb|g.575.peg.1528

18. 2-Dehydro-3-deoxy-D-arabino-heptonate 7-phosphate phosphate-lyase (rxn02212_c0__c0), EC 4.6.1.3
   DAHP => H+ + Phosphate + 5-Dehydroquinate  (cytosol_0)
   Genes: kb|g.575.peg.6

19. 3-Dehydroquinate hydro-lyase (rxn02213_c0__c0), EC 4.2.1.10
   5-Dehydroquinate => H2O + 3-Dehydroshikimate  (cytosol_0)
   Genes: kb|g.575.peg.1394